Starch and sucrose metabolism in Helicobacter cetorum (strain ATCC BAA-540 / MIT 99-5656)
Subsystem of Path2Models BMID000000142418, a genome-scale metabolic model of Helicobacter cetorum (strain ATCC BAA-540 / MIT 99-5656). It holds 5 reactions and 4 genes.
The model assigns no subsystems; reactions are grouped by the KEGG pathway of their KEGG reaction, so a group may be only a fragment of its pathway. Arrows are two-way because the pipeline did not curate directions.

1. alpha-D-Glucose 6-phosphate ketol-isomerase, EC 5.3.1.9
   beta-D-fructofuranose 6-phosphate(2-) <-> alpha-D-glucose 6-phosphate(2-)  (intracellular)
   Genes: HCD_08480
   KEGG R02740

2. alpha-D-Glucose 1-phosphate 1,6-phosphomutase, EC 5.4.2.10, 5.4.2.2, 5.4.2.5, 5.4.2.6, 5.4.2.8
   alpha-D-glucose 6-phosphate(2-) <-> alpha-D-glucose 1-phosphate(2-)  (intracellular)
   Genes: HCD_00480
   KEGG R00959

3. UTP:alpha-D-glucose-1-phosphate uridylyltransferase, EC 2.7.7.9
   H(+) + diphosphate(3-) + UDP-D-glucose(2-) <-> H(+) + UTP (3-) + alpha-D-glucose 1-phosphate(2-)  (intracellular)
   Genes: HCD_06765
   KEGG R00289

4. ATP:alpha-D-glucose 6-phosphotransferase, EC 2.7.1.1, 2.7.1.2
   H(+) + alpha-D-glucose 6-phosphate(2-) + ADP <-> ATP + alpha-D-glucose  (intracellular)
   Genes: HCD_08460
   KEGG R01786

5. alpha-D-Glucose 6-phosphate phosphohydrolase, EC 3.1.3.9
   H2O + alpha-D-glucose 6-phosphate(2-) <-> phosphate + alpha-D-glucose  (intracellular)
   Genes: HCD_08460
   KEGG R01788

Genes: HCD_08480, HCD_00480, HCD_08460, HCD_06765